# Cardiolipin Biosynthesis CL(i-12:0/18:2(9Z,11Z)/i-18:0/i-16:0) (SMP0049348, PW050256)

Organism: Homo sapiens
Category: Disease

## Steps
1. NADH + Dihydroxyacetone phosphate + Hydrogen Ion => NAD + Glycerol 3-phosphate; catalysed by Glycerol-3-phosphate dehydrogenase [NAD(+)], cytoplasmic (GPD1)
2. Isododecanoyl-CoA + Glycerol 3-phosphate => Coenzyme A + LPA(i-12:0/0:0); catalysed by Glycerol-3-phosphate acyltransferase 1, mitochondrial (GPAM)
3. LPA(i-12:0/0:0) + (9Z,11Z)-Octadecadienoyl-CoA => Coenzyme A + PA(i-12:0/18:2(9Z,11Z)); catalysed by 1-acyl-sn-glycerol-3-phosphate acyltransferase epsilon (AGPAT5)
4. Cytidine triphosphate + PA(i-12:0/18:2(9Z,11Z)) => CDP-DG(i-12:0/18:2(9Z,11Z)) + Pyrophosphate; catalysed by Phosphatidate cytidylyltransferase 2 (CDS2); EC 2.7.7.41
5. CDP-DG(i-12:0/18:2(9Z,11Z)) + Glycerol 3-phosphate => Cytidine monophosphate + PGP(i-12:0/18:2(9Z,11Z)); catalysed by CDP-diacylglycerol--glycerol-3-phosphate 3-phosphatidyltransferase, mitochondrial (PGS1); EC 2.7.8.5
6. PGP(i-12:0/18:2(9Z,11Z)) + Water => PG(i-12:0/18:2(9Z,11Z)) + Phosphate; catalysed by Phosphatidylglycerophosphatase and protein-tyrosine phosphatase 1 (PTPMT1)
7. CDP-DG(i-18:0/i-16:0) + PG(i-12:0/18:2(9Z,11Z)) => Cytidine monophosphate + CL(i-12:0/18:2(9Z,11Z)/i-18:0/i-16:0); catalysed by Cardiolipin synthase (CRLS1)

## Linked pathways
Glycolysis via Dihydroxyacetone phosphate

## Proteins
Phosphatidate cytidylyltransferase 2 (CDS2, O95674); Cardiolipin synthase (CRLS1, Q9UJA2); CDP-diacylglycerol--glycerol-3-phosphate 3-phosphatidyltransferase, mitochondrial (PGS1, Q32NB8); Glycerol-3-phosphate acyltransferase 1, mitochondrial (GPAM, Q9HCL2); Glycerol-3-phosphate dehydrogenase [NAD(+)], cytoplasmic (GPD1, P21695); Phosphatidylglycerophosphatase and protein-tyrosine phosphatase 1 (PTPMT1, Q8WUK0); 1-acyl-sn-glycerol-3-phosphate acyltransferase epsilon (AGPAT5, Q9NUQ2)

## Metabolites
(9Z,11Z)-Octadecadienoyl-CoA; CDP-DG(i-12:0/18:2(9Z,11Z)); CDP-DG(i-18:0/i-16:0); CL(i-12:0/18:2(9Z,11Z)/i-18:0/i-16:0); Coenzyme A; Cytidine monophosphate; Cytidine triphosphate; Dihydroxyacetone phosphate; Glycerol 3-phosphate; Hydrogen Ion; Isododecanoyl-CoA; LPA(i-12:0/0:0); NAD; NADH; PA(i-12:0/18:2(9Z,11Z)); PG(i-12:0/18:2(9Z,11Z)); PGP(i-12:0/18:2(9Z,11Z)); Phosphate; Pyrophosphate; Water

## Summary
Cardiolipin (CL) is an important component of the inner mitochondrial membrane where it constitutes about 20% of the total lipid composition. It is essential for the optimal function of numerous enzymes that are involved in mitochondrial energy metabolism. (Wikipedia) Cardiolipin biosynthesis occurs mainly in the mitochondria, but there also exists an alternative synthesis route for CDP-diacylglycerol that takes place in the endoplasmic reticulum. This second route may supplement this pathway. All membrane-localized enzymes are coloured dark green in the image. First, dihydroxyacetone phosphate (or glycerone phosphate) from glycolysis is used by the cytosolic enzyme glycerol-3-phosphate dehydrogenase [NAD(+)] to synthesize sn-glycerol 3-phosphate. Second, the mitochondrial outer membrane enzyme glycerol-3-phosphate acyltransferase esterifies an acyl-group to the sn-1 position of sn-glycerol 3-phosphate to form 1-acyl-sn-glycerol 3-phosphate (lysophosphatidic acid or LPA). Third, the enzyme 1-acyl-sn-glycerol-3-phosphate acyltransferase converts LPA into phosphatidic acid (PA or 1,2-diacyl-sn-glycerol 3-phosphate) by esterifying an acyl-group to the sn-2 position of the glycerol backbone. PA is then transferred to the inner mitochondrial membrane to continue cardiolipin synthesis. Fourth, magnesium-dependent phosphatidate cytidylyltransferase catalyzes the conversion of PA into CDP-diacylglycerol. Fifth, CDP-diacylglycerol--glycerol-3-phosphate 3-phosphatidyltransferase synthesizes phosphatidylglycerophosphate (PGP). Sixth, phosphatidylglycerophosphatase and protein-tyrosine phosphatase dephosphorylates PGP to form phosphatidylglycerol (PG). Last, cardiolipin synthase catalyzes the synthesis of cardiolipin by transferring a phosphatidyl group from a second CDP-diacylglycerol to PG. It requires a divalent metal cation cofactor. Newly synthesized cardiolipins undergo remodeling, a process carried out by the enzyme tafazzin. A mutated tafazzin gene disrupts this post-synthetic remodeling and causes Barth syndrome (BTHS), an X-linked human disease (PMID: 16973164). BTHS patients seem to lack acyl specificity and consequently, many potential cardiolipin species can exist (PMID: 16226238).

## References
PMID 16678169, PMID 21173190, PMID 22409430, PMID 18238778, PMID 16460752, PMID 24549054, PMID 7772607, PMID 14702039, PMID 17974005